Cardiolipin Biosynthesis CL(20:4(5Z,8Z,11Z,14Z)/18:1(9Z)/22:6(4Z,7Z,10Z,13Z,16Z,19Z)/18:4(6Z,9Z,12Z,15Z)) (SMP0700101)

Organism: Rattus norvegicus
Category: Metabolite Pathway / Metabolic

Description:
Cardiolipin (CL) is an important component of the inner mitochondrial membrane where it constitutes about 20% of the total lipid composition. It is essential for the optimal function of numerous enzymes that are involved in mitochondrial energy metabolism (Wikipedia). Cardiolipin biosynthesis occurs mainly in the mitochondria, but there also exists an alternative synthesis route for CDP-diacylglycerol that takes place in the endoplasmic reticulum. This second route may supplement this pathway. All membrane-localized enzymes are coloured dark green in the image. First, dihydroxyacetone phosphate (or glycerone phosphate) from glycolysis is used by the cytosolic enzyme glycerol-3-phosphate dehydrogenase [NAD(+)] to synthesize sn-glycerol 3-phosphate. Second, the mitochondrial outer membrane enzyme glycerol-3-phosphate acyltransferase esterifies an acyl-group to the sn-1 position of sn-glycerol 3-phosphate to form 1-acyl-sn-glycerol 3-phosphate (lysophosphatidic acid or LPA). Third, the enzyme 1-acyl-sn-glycerol-3-phosphate acyltransferase converts LPA into phosphatidic acid (PA or 1,2-diacyl-sn-glycerol 3-phosphate) by esterifying an acyl-group to the sn-2 position of the glycerol backbone. PA is then transferred to the inner mitochondrial membrane to continue cardiolipin synthesis. Fourth, magnesium-dependent phosphatidate cytidylyltransferase catalyzes the conversion of PA into CDP-diacylglycerol. Fifth, CDP-diacylglycerol--glycerol-3-phosphate 3-phosphatidyltransferase synthesizes phosphatidylglycerophosphate (PGP). Sixth, phosphatidylglycerophosphatase and protein-tyrosine phosphatase dephosphorylates PGP to form phosphatidylglycerol (PG). Last, cardiolipin synthase catalyzes the synthesis of cardiolipin by transferring a phosphatidyl group from a second CDP-diacylglycerol to PG. It requires a divalent metal cation cofactor.

References:
PMID 15057822, PMID 22673903, PMID 15489334, PMID 15632090